A KEGG organism pathway
Organism: Bifidobacterium longum subsp. longum JCM 1217 (Prokaryotes > Bacteria > Actinomycetota > Bifidobacterium)
The steps and any description are KEGG's general ones. This genome's genes are matched to them by orthology.

Reactions
* CDP-choline + (FucNAc4N)1 (GalNAc)2 (Glc)1 (Rib-ol)1 (P)1 (PP-Und)1 => (Cho)1 (FucNAc4N)1 (GalNAc)2 (Glc)1 (Rib-ol)1 (P)2 (PP-Und)1. CDP-choline + G13199 <=> CMP + G13200 (R12821, EC 2.7.8.-). Catalysed by lipopolysaccharide cholinephosphotransferase: BLLJ_1795.
* di-trans,poly-cis-Undecaprenyl diphosphate => di-trans,poly-cis-Undecaprenyl phosphate. di-trans,poly-cis-Undecaprenyl diphosphate + H2O <=> di-trans,poly-cis-Undecaprenyl phosphate + Orthophosphate (R05627, EC 3.6.1.27). Catalysed by undecaprenyl-diphosphatase: BLLJ_1091.
* UDP-N-acetyl-D-glucosamine + di-trans,poly-cis-Undecaprenyl phosphate => N-Acetyl-alpha-D-glucosaminyl-diphospho-ditrans,octacis-undecaprenol. UDP-N-acetyl-D-glucosamine + di-trans,poly-cis-Undecaprenyl phosphate <=> N-Acetyl-alpha-D-glucosaminyl-diphospho-ditrans,octacis-undecaprenol + UMP (R12859, EC 2.7.8.33). Catalysed by UDP-GlcNAc:undecaprenyl-phosphate/decaprenyl-phosphate GlcNAc-1-phosphate transferase: BLLJ_1540.

The pathway described above: Teichoic acid biosynthesis - Bifidobacterium longum subsp. longum JCM 1217
KEGG pathway blm00552
Class: Metabolism > Glycan biosynthesis and metabolism
